AGORA2 Streptococcus sanguinis SK408: Arginine and proline metabolism
Organism: Streptococcus sanguinis SK408
20 reactions and 21 genes.

- 5-Deoxyadenosine + Water => 5-deoxyribose + Adenine in the cytosol. 5-deoxyadenosine nuclosidase, no gene assigned.
- N-acetyl-L-glutamate(2-) + ATP => N-acetyl-L-gamma-glutamyl phosphate(3-) + ADP in the cytosol. acetylglutamate kinase (EC 2.7.2.8), encoded by 888818.3.1088_19_1.peg.
- N(2)-acetyl-L-ornithine + 2-Oxoglutarate <=> 2-acetamido-5-oxopentanoate + L-glutamate in the cytosol. acetylornithine transaminase (EC 2.6.1.11), encoded by 888818.3.1089_7.peg.
- ATP + L-glutamate => ADP + L-Glutamate 5-phosphate in the cytosol. glutamate 5-kinase (EC 2.7.2.11), encoded by 888818.3.780.peg.
- L-Glutamate 5-phosphate + proton + Nicotinamide adenine dinucleotide phosphate - reduced <=> L-Glutamate 5-semialdehyde + Nicotinamide adenine dinucleotide phosphate + hydrogenphosphate in the cytosol. Glutamate-5-semialdehyde dehydrogenase, reversible (EC 1.2.1.41), encoded by 888818.3.779.peg.
- S-Adenosyl-L-methionine + proton => S-Adenosylmethioninamine + Carbon dioxide in the cytosol. Adenosylmethionine Decarboxylase (EC 4.1.1.50), no gene assigned.
- 4-Aminobutanoate + L-arginine <=> 4-Guanidinobutanoate + Ornithine in the cytosol. L-Arginine:glycine amidinotransferase, encoded by HMPREF9391_RS00885.
- 2-Oxoglutarate + Ornithine => L-Glutamate 5-semialdehyde + L-glutamate in the cytosol. ornithine transaminase (EC 2.6.1.13), no gene assigned.
- L-arginine + Water => L-citrulline + Ammonium in the cytosol. Arginine deiminase (EC 3.5.3.6), encoded by (HMPREF9391_RS06110 or arcA) or (arcA or HMPREF9391_RS06110).
- ATP + Carbon dioxide + Ammonium <=> ADP + Carbamoyl phosphate + 2 proton in the cytosol. Carbamate kinase (EC 2.7.2.2), encoded by HMPREF9391_RS06120 or arcC.
- N(2)-acetyl-L-ornithine + Carbamoyl phosphate => N-Acetyl-L-citrulline + hydrogenphosphate in the cytosol. N-acetylornithine carbamoyltransferase (EC 2.1.3.9), encoded by HMPREF9391_RS04090 or WP_002916525.1.
- 2-Oxoglutarate + erythro-4-hydroxy-L-glutamate(1-) => 4-hydroxy-2-oxoglutarate(2-) + L-glutamate in the cytosol. L-Erythro-4-Hydroxyglutamate:2-Oxoglutarate Aminotransferase (EC 2.6.1.1), encoded by DQM63_RS01080 or WP_002917092.1 or HMPREF9391_RS09410.
- gamma-glutamyl-gamma-butyraldehyde + Water + Nicotinamide adenine dinucleotide phosphate <=> gamma-glutamyl-gamma aminobutyric acid + 2 proton + Nicotinamide adenine dinucleotide phosphate - reduced in the cytosol. gamma-glutamyl-gamma aminobutyric acid dehydrogenase (EC 1.2.1.-), encoded by DQM63_RS05785 or HMPREF9391_RS08500.
- gamma-glutamyl-gamma-butyraldehyde + Water + Nicotinamide adenine dinucleotide <=> gamma-glutamyl-gamma aminobutyric acid + 2 proton + Nicotinamide adenine dinucleotide - reduced in the cytosol. Gamma-glutamyl-gamma aminobutyric acid dehydrogenase, NAD (EC 1.2.1.-), encoded by HMPREF9391_RS08500 or DQM63_RS05785.
- 5-Methylthioadenosine + Water => 5-Methylthio-D-ribose + Adenine in the cytosol. methylthioadenosine nucleosidase (EC 3.2.2.16), encoded by HMPREF9391_RS10635 and HMPREF9391_RS10635.
- Nicotinamide adenine dinucleotide phosphate + L-proline <=> 1-Pyrroline-5-carboxylate + 2 proton + Nicotinamide adenine dinucleotide phosphate - reduced in the cytosol. L-ProlineNADP+ 5-oxidoreductase (EC 1.5.1.2), encoded by WP_032908837.1 or HMPREF9391_RS07685.
- Nicotinamide adenine dinucleotide + L-proline => 1-Pyrroline-5-carboxylate + 2 proton + Nicotinamide adenine dinucleotide - reduced in the cytosol. L-ProlineNAD+ 5-Oxidoreductase (EC 1.5.1.2, 1.5.99.8), encoded by WP_032908837.1 or HMPREF9391_RS07685.
- Putrescine + Spermidine <=> trimethylenediaminium + Homospermidine in the cytosol. Spermidine:putrescine 4-aminobutyltransferase, encoded by WP_032908097.1 or HMPREF9391_RS11010.
- 2 Putrescine <=> Homospermidine + Ammonium in the cytosol. Putrescine:putrescine 4-aminobutyltransferase (ammonia-forming), encoded by HMPREF9391_RS11010 or WP_032908097.1.
- 2 Water + 2 proton + N2-Succinyl-L-arginine => Carbon dioxide + 2 Ammonium + N2-Succinyl-L-ornithine in the cytosol. Succinylarginine dihydrolase (EC 2.6.1.69), encoded by arcA or HMPREF9391_RS06110.

Genes: 888818.3.1088_19_1.peg, HMPREF9391_RS04090, WP_002916525.1, 888818.3.1089_7.peg, HMPREF9391_RS00885, HMPREF9391_RS06110, arcA, HMPREF9391_RS06120, arcC, DQM63_RS01080, WP_002917092.1, HMPREF9391_RS09410, 888818.3.779.peg, DQM63_RS05785, HMPREF9391_RS08500, 888818.3.780.peg, HMPREF9391_RS10635, WP_032908837.1, HMPREF9391_RS07685, WP_032908097.1, HMPREF9391_RS11010